One subsystem of Ralstonia_solanacearum_GMI1000_SEED_model (yw595/SEED), a genome-scale metabolic model of Ralstonia pseudosolanacearum GMI1000: 8 reactions and 23 genes.

reaction | equation | compartment | EC | gene rule | PMID
L-Isoleucine:2-oxoglutarate aminotransferase | 2-Oxoglutarate + L-Isoleucine ⇌ L-Glutamate + 3MOP | cytosol | 2.6.1.42 | (peg.4765) or (peg.4796) or (peg.567) | -
rxn07434 | TPP + H+ + 3MOP → CO2 + 2-Methyl-1-hydroxybutyl-TPP | cytosol | 1.2.4.4 | peg.1797 and peg.1798 | -
rxn07435 | Lipoamide + 2-Methyl-1-hydroxybutyl-TPP ⇌ TPP + S-(2-Methylbutanoyl)-dihydrolipoamide-E | cytosol | 1.2.4.4 | peg.1797 and peg.1798 | -
(S)-2-methylbutanoyl-CoA:enzyme N6-(dihydrolipoyl)lysine | Dihydrolipoamide + 2-Methylbutyryl-CoA ⇌ CoA + S-(2-Methylbutanoyl)-dihydrolipoamide-E | cytosol | 2.3.1.168 | peg.1799 | -
(2S,3S)-3-hydroxy-2-methylbutanoyl-CoA:NAD+ oxidoreductase | NAD + 2-methyl-3-hydroxy-butyryl-CoA ⇌ NADH + H+ + 2-Methylacetoacetyl-CoA | cytosol | 1.1.1.35 | (peg.1759) or (peg.2013) or (peg.474) | -
Propanoyl-CoA:acetyl-CoA C-acyltransferase | Acetyl-CoA + Propionyl-CoA ⇌ CoA + 2-Methylacetoacetyl-CoA | cytosol | 2.3.1.16 | (peg.1632) or (peg.1637) or (peg.1761) or (peg.475) | -
(2S,3S)-3-Hydroxy-2-methylbutanoyl-CoA hydro-liase | 2-methyl-3-hydroxy-butyryl-CoA ⇌ H2O + Tiglyl-CoA | cytosol | 4.2.1.17 | (peg.1298) or (peg.1759) or (peg.2014) or (peg.3475) or (peg.474) or (peg.476) | -
(S)-2-methylbutanoyl-CoA:oxygen 2,3-oxidoreductase | O2 + 2 2-Methylbutyryl-CoA → 2 H2O + 2 Tiglyl-CoA | cytosol | 1.3.99.2 | (peg.2044) or (peg.274) or (peg.279) or (peg.3476) or (peg.4092) or (peg.537) | -

Subsystem: Isoleucine degradation